EMBL GEMs Centipeda periodontii DSM 2778: Lysine biosynthesis
Organism: Centipeda periodontii DSM 2778
3 reactions and 1 gene.
The model file names no subsystems; reactions are grouped by the subsystem or pathway that their identifiers have in BiGG, VMH, KEGG or MetaCyc, so a group may be only a fragment of its pathway.

reaction | equation | compartment | EC | gene rule | PMID
THPAT: L-2,3,4,5-tetrahydrodipicolinate N2-acetyltransferase | Acetyl-CoA + H2O + 2,3,4,5-Tetrahydrodipicolinate -> Coenzyme A + N-Acetyl-L-2-amino-6-oxopimelate | cytosol | 2.3.1.89 | - | -
ADAPAT: E N-acetyl-L,L-diaminopimelate aminotransferase | L-Glutamate + N-Acetyl-L-2-amino-6-oxopimelate <-> 2-Oxoglutarate + N6-Acetyl-LL-2,6-diaminoheptanedioate | cytosol | 2.6.1.- | WP_006306408.1 | -
DAPDA: N-acetyl-L,L-diaminopimelate deacetylase | H2O + N6-Acetyl-LL-2,6-diaminoheptanedioate <-> LL-2,6-Diaminoheptanedioate + Acetate | cytosol | 3.5.1.47 | - | -